Vitamin B6 metabolism in Escherichia coli P0302308 14
Subsystem of AGORA2 Escherichia coli P0302308 14, a genome-scale metabolic model of Escherichia coli P0302308 14, version 2.01. It holds 13 reactions and 13 genes.

- D-Erythrose 4-phosphate + Water + Nicotinamide adenine dinucleotide <-> 4-Phospho-D-erythronate + 2 proton + Nicotinamide adenine dinucleotide - reduced in the cytosol. Erythrose 4-phosphate dehydrogenase (EC 1.2.1.72), encoded by 1116162.3.1618.peg.
- 4-Phospho-D-erythronate + Nicotinamide adenine dinucleotide <-> proton + Nicotinamide adenine dinucleotide - reduced + 2-Oxo-3-hydroxy-4-phosphobutanoate in the cytosol. Erythronate 4-phosphate (4per) dehydrogenase (EC 1.1.1.290), encoded by 1116162.3.2550_3.peg or 1116162.3.4746_4.peg.
- L-glutamate + 2-Oxo-3-hydroxy-4-phosphobutanoate <-> 2-Oxoglutarate + O-Phospho-4-hydroxy-L-threonine in the cytosol. O-Phospho-4-hydroxy-L-threonine:2-oxoglutarate aminotransferase (EC 2.6.1.52), encoded by 1116162.3.1090.peg.
- Water + O-Phospho-4-hydroxy-L-threonine -> 4-Hydroxy-L-threonine + hydrogenphosphate in the cytosol. 4-Hydroxy-L-threonine synthase (EC 4.2.3.1), encoded by ECP030230814_RS24635.
- Nicotinamide adenine dinucleotide + O-Phospho-4-hydroxy-L-threonine <-> 2-Amino-3-oxo-4-phosphonooxybutyrate + proton + Nicotinamide adenine dinucleotide - reduced in the cytosol. NAD-dependent threonine 4-phosphate dehydrogenase (EC 1.1.1.262), encoded by 1116162.3.48_6.peg.
- 2-Amino-3-oxo-4-phosphonooxybutyrate + proton -> 3-Amino-2-oxopropyl phosphate + Carbon dioxide in the cytosol. 4-hydroxythreonine-4-phosphate dehydrogenase (EC 1.1.1.262), no gene assigned.
- 3-Amino-2-oxopropyl phosphate + 1-deoxy-D-xylulose 5-phosphate -> 2 Water + proton + Pyridoxine 5-phosphate + hydrogenphosphate in the cytosol. pyridoxine 5-phosphate synthase (EC 2.6.99.2), encoded by 1116162.3.2827.peg.
- O2 + Pyridoxine 5-phosphate -> Hydrogen peroxide + Pyridoxal 5-phosphate in the cytosol. Pyridoxine 5-Phosphate Oxidase (EC 1.4.3.5), encoded by 1116162.3.1835.peg.
- Nicotinamide adenine dinucleotide + Pyridoxine 5-phosphate -> proton + Nicotinamide adenine dinucleotide - reduced + Pyridoxal 5-phosphate in the cytosol. pyridoxine 5-phosphate oxidase (anaerboic (EC 1.4.3.5), no gene assigned.
- ATP + Pyridoxamine -> ADP + proton + Pyridoxamine 5-phosphate in the cytosol. Pyridoxamine Kinase (EC 2.7.1.35), encoded by ECP030230814_RS09325 or ECP030230814_RS13535.
- Water + O2 + Pyridoxamine 5-phosphate -> Hydrogen peroxide + Ammonium + Pyridoxal 5-phosphate in the cytosol. Pyridoxamine 5-Phosphate Oxidase (EC 1.4.3.5), encoded by ECP030230814_RS09335.
- ATP + Pyridoxal -> ADP + proton + Pyridoxal 5-phosphate in the cytosol. Pyridoxal Kinase (EC 2.7.1.35), encoded by 1116162.3.1833_11.peg or 1116162.3.2679_11.peg.
- ATP + Pyridoxine -> ADP + proton + Pyridoxine 5-phosphate in the cytosol. Pyridoxine Kinase (EC 2.7.1.35), encoded by ECP030230814_RS13535 or ECP030230814_RS09325.